One subsystem of Generated by homology with MetaCyc database (JunGeng/Microbiota-D3), a genome-scale metabolic model of Parasutterella excrementihominis YIT 11859: 3 reactions and 10 genes.

1. fumarase;fumarate hydratase;fumarase C;fumarase A;fumarase B, EC 4.2.1.2
   (S)-malate ⇌ fumarate + H2O  (system)
   Genes: HMPREF9439_RS00650 or HMPREF9439_RS02545 or HMPREF9439_RS03885 or HMPREF9439_RS03905 or HMPREF9439_RS03910 or HMPREF9439_RS06805

2. fumarate reductase, EC 1.3.5.4
   fumarate + MQH2 ⇌ Menaquinones + succinate  (system)
   Genes: HMPREF9439_RS08275 or WP_008811318.1 or HMPREF9439_RS02950

3. malate dehydrogenase;malate dehydrogenase (NAD-linked);malate dehydrogenase (NAD), EC 1.1.1.37
   (S)-malate + NAD+ ⇌ NADH + oxaloacetate + H+  (system)
   Genes: HMPREF9439_RS05895

Subsystem: pyruvate fermentation to propanoate I